2585118.3 (emmamglass/ProbioticsAndWomensHealth): Citrate cycle (TCA cycle)
Organism: Alistipes communis
4 reactions and 11 genes.
The model file names no subsystems; reactions are grouped by the subsystem or pathway that their identifiers have in BiGG, VMH, KEGG or MetaCyc, so a group may be only a fragment of its pathway.
Gene identifiers with a prefix, such as thf:MA03_04130, appear to be sequence matches in KEGG and can belong to other species.

1. Complex_II (rxn30643_c), EC 1.3.5.1
   Succinate + Q ⇌ Fumarate + QH2  (cytosol)
   Genes: thf:MA03_04130 or acou:A5CBH24_15840 or caba:SBC2_75270 or acou:A5CBH24_15820 or clz:BIU88_10930 or acou:A5CBH24_15830 or clj:CLJU_c08670

2. Fumarate Hydratase (rxn33856_c), EC 4.2.1.2
   L-Malate ⇌ H2O + Fumarate  (cytosol)
   Genes: acou:A5CBH24_15140

3. Malate Dehydrogenase (Nad) (rxn34245_c), EC 1.1.1.299, 1.1.1.37
   NAD + L-Malate ⇌ Oxaloacetate + NADH + H+  (cytosol)
   Genes: acou:A5CBH24_13170

4. Pyruvic Carboxylase (rxn28116_c), EC 6.4.1.1
   ATP + Pyruvate + H2CO3 → ADP + Phosphate + Oxaloacetate + H+  (cytosol)
   Genes: osp:Odosp_1622 or acou:A5CBH24_22560

Genes: thf:MA03_04130, acou:A5CBH24_15840, caba:SBC2_75270, acou:A5CBH24_15820, clz:BIU88_10930, acou:A5CBH24_15830, clj:CLJU_c08670, acou:A5CBH24_13170, osp:Odosp_1622, acou:A5CBH24_22560, acou:A5CBH24_15140